Cardiolipin Biosynthesis CL(a-13:0/14:0/i-14:0/a-21:0) (SMP0230757)

Organism: Homo sapiens
Category: Metabolite Pathway / Metabolic

Description:
Cardiolipin (CL) is an important component of the inner mitochondrial membrane where it constitutes about 20% of the total lipid composition. It is essential for the optimal function of numerous enzymes that are involved in mitochondrial energy metabolism (Wikipedia). Cardiolipin biosynthesis occurs mainly in the mitochondria, but there also exists an alternative synthesis route for CDP-diacylglycerol that takes place in the endoplasmic reticulum. This second route may supplement this pathway. All membrane-localized enzymes are coloured dark green in the image. First, dihydroxyacetone phosphate (or glycerone phosphate) from glycolysis is used by the cytosolic enzyme glycerol-3-phosphate dehydrogenase [NAD(+)] to synthesize sn-glycerol 3-phosphate. Second, the mitochondrial outer membrane enzyme glycerol-3-phosphate acyltransferase esterifies an acyl-group to the sn-1 position of sn-glycerol 3-phosphate to form 1-acyl-sn-glycerol 3-phosphate (lysophosphatidic acid or LPA). Third, the enzyme 1-acyl-sn-glycerol-3-phosphate acyltransferase converts LPA into phosphatidic acid (PA or 1,2-diacyl-sn-glycerol 3-phosphate) by esterifying an acyl-group to the sn-2 position of the glycerol backbone. PA is then transferred to the inner mitochondrial membrane to continue cardiolipin synthesis. Fourth, magnesium-dependent phosphatidate cytidylyltransferase catalyzes the conversion of PA into CDP-diacylglycerol. Fifth, CDP-diacylglycerol--glycerol-3-phosphate 3-phosphatidyltransferase synthesizes phosphatidylglycerophosphate (PGP). Sixth, phosphatidylglycerophosphatase and protein-tyrosine phosphatase dephosphorylates PGP to form phosphatidylglycerol (PG). Last, cardiolipin synthase catalyzes the synthesis of cardiolipin by transferring a phosphatidyl group from a second CDP-diacylglycerol to PG. It requires a divalent metal cation cofactor.

Reactions among these elements:
1. Dihydroxyacetone phosphate + NADH => Glycerol 3-phosphate + NAD; catalysed by Glycerol-3-phosphate dehydrogenase [NAD(+)], cytoplasmic (GPD1)
2. Anteisotridecanoyl-CoA + Glycerol 3-phosphate => Coenzyme A + LysoPA(a-13:0/0:0); catalysed by Glycerol-3-phosphate acyltransferase (GPAM)

Proteins:
Glycerol-3-phosphate dehydrogenase [NAD(+)], cytoplasmic (GPD1, P21695); 1-Acyl-sn-glycerol-3-phosphate acyltransferase epsilon (AGPAT5, Q9NUQ2); Phosphatidate cytidylyltransferase 2 (CDS2, O95674); CDP-diacylglycerol--glycerol-3-phosphate 3-phosphatidyltransferase, mitochondrial (PGS1, Q32NB8); Phosphatidylglycerophosphatase and protein-tyrosine phosphatase 1 (PTPMT1, Q8WUK0); Cardiolipin synthase (CRLS1, Q9UJA2); Glycerol-3-phosphate acyltransferase

Genes in the diagram:
GPAM

Metabolites:
Anteisotridecanoyl-CoA; CDP-DG(i-14:0/a-21:0); Coenzyme A; Cytidine monophosphate; Cytidine triphosphate; Dihydroxyacetone phosphate; Glycerol 3-phosphate; Hydrogen Ion; LysoPA(a-13:0/0:0); NAD; NADH; PG(16:0/16:0); Phosphate; Pyrophosphate; Tetradecanoyl-CoA ; Water

References:
PMID 16678169, PMID 21173190, PMID 22409430, PMID 18238778, PMID 16460752, PMID 24549054, PMID 7772607, PMID 14702039, PMID 17974005